Glycosylphosphatidylinositol (GPI)-anchor biosynthesis in an organism or community that the file does not name
Subsystem of model_r7 (LabFisUFV/lista-GEM), a genome-scale metabolic model of an organism or community that the file does not name. It holds 5 reactions and 6 genes.
The model file names no subsystems; reactions are grouped by the subsystem or pathway that their identifiers have in BiGG, VMH, KEGG or MetaCyc, so a group may be only a fragment of its pathway.

reaction | equation | compartment | EC | gene rule | PMID
GPI-anchor assembly, step 6 | 6-O-[alpha-D-mannosyl-(1->4)-alpha-D-glucosaminyl]-O-acyl-1-phosphatidyl-1D-myo-inositol + phosphatidylethanolamine backbone ⇌ 6-O-{2-O-[(2-aminoethyl)phosphoryl]-alpha-D-mannosyl-(1->4)-alpha-D-glucosaminyl}-O-acyl-1-phosphatidyl-1D-myo-inositol | endoplasmic reticulum | 2.-.-.- | ODQ74631.1 | -
GPI-anchor assembly, step 7 | 6-O-{2-O-[(2-aminoethyl)phosphoryl]-alpha-D-mannosyl-(1->4)-alpha-D-glucosaminyl}-O-acyl-1-phosphatidyl-1D-myo-inositol + dolichyl D-mannosyl phosphate ⇌ dolichyl phosphate + 6-O-{alpha-D-mannosyl-(1->6)-2-O-[(2-aminoethyl)phosphoryl]-alpha-D-mannosyl-(1->4)-alpha-D-glucosaminyl}-O-acyl-1-phosphatidyl-1D-myo-inositol | endoplasmic reticulum | 2.4.1.- | ODQ70713.1 | -
GPI-anchor assembly, step 2 | H2O + 6-(N-acetyl-alpha-D-glucosaminyl)-1-phosphatidyl-1D-myo-inositol ⇌ 6-(alpha-D-glucosaminyl)-1-phosphatidyl-1D-myo-inositol + H+ + acetate | endoplasmic reticulum | 3.5.1.89 | ODQ72384.1 | -
acylation of GPI inositol at 2 position, GPI-anchor assembly, step 3 | 6-(alpha-D-glucosaminyl)-1-phosphatidyl-1D-myo-inositol + palmitoyl-CoA ⇌ 6-(alpha-D-glucosaminyl)-O-acyl-1-phosphatidyl-1D-myo-inositol + CoA | endoplasmic reticulum | 2.3.-.- | ODQ73462.1 | -
GPI-anchor assembly, step 9 | phosphatidylethanolamine backbone + 6-O-{alpha-D-mannosyl-(1->2)-alpha-D-mannosyl-(1->6)-2-O-[(2-aminoethyl)phosphoryl]-alpha-D-mannosyl-(1->4)-alpha-D-glucosaminyl}-O-acyl-1-phosphatidyl-1D-myo-inositol ⇌ 6-[6-(2-aminoethylphosphoryl)-alpha-mannosyl-(1->6)-2-(2-aminoethylphosphoryl)-alpha-mannosyl-(1->6)-alpha-2-(2-aminoethylphosphoryl)mannosyl-(1->4)-alpha-glucosaminyl]-O-acyl-1-phosphatidyl-1D-myo-inositol + diglyceride backbone | endoplasmic reticulum | 2.-.-.- | ODQ71751.1 or ODQ76697.1 | -

Genes: ODQ73462.1, ODQ74631.1, ODQ72384.1, ODQ70713.1, ODQ71751.1, ODQ76697.1